Arachidonic acid metabolism in Yarrowia lipolytica
Subsystem of Genome-scale model of Yarrowia lipolytica W29 (yhong075-sketch/iyali26_gem), a genome-scale metabolic model of Yarrowia lipolytica. It holds 6 reactions and 1 gene.

1. leukotriene A4 hydrolase, EC 3.3.2.10, 3.4.11.-
   H2O + leukotriene A4 <=> (5S,6S)-di-HETE  (cytoplasm)
   Genes: COBRAProtein477 [YALI1F00472g]
   Rhea 22324, 22325; KEGG R03057; MetaNetX MNXR195495

2. leukotriene A4 hydrolase, EC 3.3.2.10, 3.4.11.-
   H2O + leukotriene A4 <=> (5S,6S)-di-HETE  (nucleus)
   Genes: COBRAProtein477 [YALI1F00472g]
   Rhea 22324, 22325; KEGG R03057; MetaNetX MNXR195495

3. leukotriene A4 hydrolase, EC 3.3.2.10, 3.4.11.-
   H2O + leukotriene A4 <=> Delta(6)-trans,Delta(8)-cis-leukotriene B4  (cytoplasm)
   Genes: COBRAProtein477 [YALI1F00472g]
   Rhea 22324, 22325; KEGG R03057; MetaNetX MNXR195495

4. leukotriene A4 hydrolase, EC 3.3.2.10, 3.4.11.-
   H2O + leukotriene A4 <=> Delta(6)-trans,Delta(8)-cis-leukotriene B4  (nucleus)
   Genes: COBRAProtein477 [YALI1F00472g]
   Rhea 22324, 22325; KEGG R03057; MetaNetX MNXR195495

5. leukotriene A4 hydrolase, EC 3.3.2.6, 3.3.2.10, 3.4.11.-
   H2O + leukotriene A4 <=> leukotriene B4  (cytoplasm)
   Genes: COBRAProtein477 [YALI1F00472g]
   MetaNetX MNXR195494

6. leukotriene A4 hydrolase, EC 3.3.2.6, 3.3.2.10, 3.4.11.-
   H2O + leukotriene A4 <=> leukotriene B4  (nucleus)
   Genes: COBRAProtein477 [YALI1F00472g]
   MetaNetX MNXR195494